# Metabolic pathways - Vitreoscilla filiformis (part 2 of 7)
KEGG pathway vff01100
Organism: Vitreoscilla filiformis (Prokaryotes > Bacteria > Betaproteobacteria > Vitreoscilla)
Genes are placed on KEGG's reference pathway by orthology. The organism may not use every step.

Glycolysis (Embden-Meyerhof pathway), glucose => pyruvate (module M00001, complete in this genome):
(4) D-Fructose 1,6-bisphosphate <=> Glycerone phosphate + D-Glyceraldehyde 3-phosphate. Reaction R01068 (VITFI_CDS0601, VITFI_CDS1285), as in step 5 of module M00165.
(5) Glycerone phosphate <=> D-Glyceraldehyde 3-phosphate. Reaction R01015 (VITFI_CDS1949), as in step 4 of module M00165.
(6) D-Glyceraldehyde 3-phosphate <=> 3-Phospho-D-glyceroyl phosphate. Reaction R01061 (VITFI_CDS0328), as in step 3 of module M00165.
(7) 3-Phospho-D-glyceroyl phosphate <=> 3-Phospho-D-glycerate. Reaction R01512 (VITFI_CDS1282), as in step 2 of module M00165.
(8) 3-Phospho-D-glycerate <=> 2-Phospho-D-glycerate. 2-Phospho-D-glycerate <=> 3-Phospho-D-glycerate (R01518, EC 5.4.2.11). Catalysed by 2,3-bisphosphoglycerate-dependent phosphoglycerate mutase: VITFI_CDS0336; 2,3-bisphosphoglycerate-dependent phosphoglycerate mutase: VITFI_CDS0063.
(9) 2-Phospho-D-glycerate <=> Phosphoenolpyruvate. 2-Phospho-D-glycerate <=> Phosphoenolpyruvate + H2O (R00658, EC 4.2.1.11). Catalysed by enolase 1/2/3: VITFI_CDS2348.
(10) Phosphoenolpyruvate <=> Pyruvate. ATP + Pyruvate <=> ADP + Phosphoenolpyruvate (R00200, EC 2.7.1.40). Catalysed by pyruvate kinase: VITFI_CDS1284.

Lysine biosynthesis, succinyl-DAP pathway, aspartate => lysine (module M00016, complete in this genome):
(1) L-Aspartate <=> 4-Phospho-L-aspartate. ATP + L-Aspartate <=> ADP + 4-Phospho-L-aspartate (R00480, EC 2.7.2.4). Catalysed by aspartate kinase: VITFI_CDS2193.
(2) 4-Phospho-L-aspartate <=> L-Aspartate 4-semialdehyde. L-Aspartate 4-semialdehyde + Orthophosphate + NADP+ <=> 4-Phospho-L-aspartate + NADPH + H+ (R02291, EC 1.2.1.11). Catalysed by aspartate-semialdehyde dehydrogenase: VITFI_CDS2936.
(3) L-Aspartate 4-semialdehyde <=> (2S,4S)-4-Hydroxy-2,3,4,5-tetrahydrodipicolinate. L-Aspartate 4-semialdehyde + Pyruvate <=> (2S,4S)-4-Hydroxy-2,3,4,5-tetrahydrodipicolinate + H2O (R10147, EC 4.3.3.7). Catalysed by 4-hydroxy-tetrahydrodipicolinate synthase: VITFI_CDS2890.
(4) (2S,4S)-4-Hydroxy-2,3,4,5-tetrahydrodipicolinate <=> 2,3,4,5-Tetrahydrodipicolinate. 2,3,4,5-Tetrahydrodipicolinate + NAD+ + H2O <=> (2S,4S)-4-Hydroxy-2,3,4,5-tetrahydrodipicolinate + NADH + H+ (R04198, EC 1.17.1.8). Catalysed by 4-hydroxy-tetrahydrodipicolinate reductase: VITFI_CDS1430. Alternatively: 2,3,4,5-Tetrahydrodipicolinate + NADP+ + H2O <=> (2S,4S)-4-Hydroxy-2,3,4,5-tetrahydrodipicolinate + NADPH + H+ (R04199, EC 1.17.1.8). Catalysed by 4-hydroxy-tetrahydrodipicolinate reductase: VITFI_CDS1430.
(5) 2,3,4,5-Tetrahydrodipicolinate <=> N-Succinyl-2-L-amino-6-oxoheptanedioate. Succinyl-CoA + 2,3,4,5-Tetrahydrodipicolinate + H2O <=> CoA + N-Succinyl-2-L-amino-6-oxoheptanedioate (R04365, EC 2.3.1.117). Catalysed by 2,3,4,5-tetrahydropyridine-2,6-dicarboxylate N-succinyltransferase: VITFI_CDS1837.
(6) N-Succinyl-2-L-amino-6-oxoheptanedioate <=> N-Succinyl-LL-2,6-diaminoheptanedioate. N-Succinyl-LL-2,6-diaminoheptanedioate + 2-Oxoglutarate <=> N-Succinyl-2-L-amino-6-oxoheptanedioate + L-Glutamate (R04475, EC 2.6.1.17). Catalysed by acetylornithine/N-succinyldiaminopimelate aminotransferase: VITFI_CDS2545; N-succinyldiaminopimelate aminotransferase: VITFI_CDS1839.
(7) N-Succinyl-LL-2,6-diaminoheptanedioate <=> LL-2,6-Diaminoheptanedioate. N-Succinyl-LL-2,6-diaminoheptanedioate + H2O <=> Succinate + LL-2,6-Diaminoheptanedioate (R02734, EC 3.5.1.18). Catalysed by succinyl-diaminopimelate desuccinylase: VITFI_CDS1835, VITFI_CDS1991.
(8) LL-2,6-Diaminoheptanedioate <=> meso-2,6-Diaminoheptanedioate (R02735, EC 5.1.1.7). Catalysed by diaminopimelate epimerase: VITFI_CDS0830.
(9) meso-2,6-Diaminoheptanedioate <=> L-Lysine. meso-2,6-Diaminoheptanedioate <=> L-Lysine + CO2 (R00451, EC 4.1.1.20). Catalysed by diaminopimelate decarboxylase: VITFI_CDS2587.

Cobalamin biosynthesis, cobyrinate a,c-diamide => cobalamin (module M00122, complete in this genome):
(1) Cob(II)yrinate a,c diamide <=> Adenosyl cobyrinate a,c diamide. 2 ATP + 2 Cob(II)yrinate a,c diamide + [Reduced NADPH---hemoprotein reductase] <=> 2 Triphosphate + 2 Adenosyl cobyrinate a,c diamide + [Oxidized NADPH---hemoprotein reductase] (R12184, EC 2.5.1.17). Catalysed by cob(I)alamin adenosyltransferase: VITFI_CDS1140; cob(I)alamin adenosyltransferase: VITFI_CDS3333.
(2) Adenosyl cobyrinate a,c diamide <=> Adenosyl cobyrinate hexaamide. Adenosyl cobyrinate a,c diamide + 4 L-Glutamine + 4 ATP + 4 H2O <=> Adenosyl cobyrinate hexaamide + 4 L-Glutamate + 4 Orthophosphate + 4 ADP (R05225, EC 6.3.5.10). Catalysed by adenosylcobyric acid synthase: VITFI_CDS3342.
(3) Adenosyl cobyrinate hexaamide <=> Adenosyl cobinamide. ATP + Adenosyl cobyrinate hexaamide + (R)-1-Aminopropan-2-ol <=> ADP + Orthophosphate + Adenosyl cobinamide (R07302, EC 6.3.1.10). Catalysed by adenosylcobinamide-phosphate synthase: VITFI_CDS2526, VITFI_CDS3328.
(4) Adenosyl cobinamide <=> Adenosyl cobinamide phosphate. Adenosyl cobinamide + ATP <=> Adenosyl cobinamide phosphate + ADP (R05221, EC 2.7.1.156). Catalysed by adenosylcobinamide kinase / adenosylcobinamide-phosphate guanylyltransferase: VITFI_CDS3310. Alternatively: Adenosyl cobinamide + GTP <=> Adenosyl cobinamide phosphate + GDP (R06558, EC 2.7.1.156). Catalysed by adenosylcobinamide kinase / adenosylcobinamide-phosphate guanylyltransferase: VITFI_CDS3310.
- Alternative to steps 3-4: Adenosyl cobyrinate hexaamide <=> Adenosyl cobinamide phosphate. Adenosyl cobyrinate hexaamide + D-1-Aminopropan-2-ol O-phosphate + ATP <=> Adenosyl cobinamide phosphate + ADP + Orthophosphate (R06529, EC 6.3.1.10). Catalysed by adenosylcobinamide-phosphate synthase: VITFI_CDS2526, VITFI_CDS3328.
(5) Adenosyl cobinamide phosphate <=> Adenosine-GDP-cobinamide. Adenosyl cobinamide phosphate + GTP <=> Adenosine-GDP-cobinamide + Diphosphate (R05222, EC 2.7.7.62). Catalysed by adenosylcobinamide kinase / adenosylcobinamide-phosphate guanylyltransferase: VITFI_CDS3310.
(6) New starting compound: Dimethylbenzimidazole <=> N1-(5-Phospho-alpha-D-ribosyl)-5,6-dimethylbenzimidazole. Nicotinate D-ribonucleotide + Dimethylbenzimidazole <=> Nicotinate + N1-(5-Phospho-alpha-D-ribosyl)-5,6-dimethylbenzimidazole + H+ (R04148, EC 2.4.2.21). Catalysed by nicotinate-nucleotide--dimethylbenzimidazole phosphoribosyltransferase: VITFI_CDS3332.
(7) N1-(5-Phospho-alpha-D-ribosyl)-5,6-dimethylbenzimidazole <=> alpha-Ribazole. N1-(5-Phospho-alpha-D-ribosyl)-5,6-dimethylbenzimidazole + H2O <=> alpha-Ribazole + Orthophosphate (R04594, EC 3.1.3.73). Catalysed by alpha-ribazole phosphatase: VITFI_CDS3312.
(8) Adenosine-GDP-cobinamide + alpha-Ribazole <=> Cobamide coenzyme. Cobamide coenzyme + GMP <=> Adenosine-GDP-cobinamide + alpha-Ribazole (R05223, EC 2.7.8.26). Catalysed by adenosylcobinamide-GDP ribazoletransferase: VITFI_CDS3315.

Riboflavin biosynthesis, plants and bacteria, GTP => riboflavin/FMN/FAD (module M00125, complete in this genome):
(1) GTP <=> 2,5-Diamino-6-(5-phospho-D-ribosylamino)pyrimidin-4(3H)-one. GTP + 4 H2O <=> Formate + 2,5-Diamino-6-(5-phospho-D-ribosylamino)pyrimidin-4(3H)-one + 2 Orthophosphate (R00425, EC 3.5.4.25). Catalysed by 3,4-dihydroxy 2-butanone 4-phosphate synthase / GTP cyclohydrolase II: VITFI_CDS2019.
(2) 2,5-Diamino-6-(5-phospho-D-ribosylamino)pyrimidin-4(3H)-one <=> 5-Amino-6-(5'-phosphoribosylamino)uracil. 2,5-Diamino-6-(5-phospho-D-ribosylamino)pyrimidin-4(3H)-one + H2O <=> 5-Amino-6-(5'-phosphoribosylamino)uracil + Ammonia (R03459, EC 3.5.4.26). Catalysed by diaminohydroxyphosphoribosylaminopyrimidine deaminase / 5-amino-6-(5-phosphoribosylamino)uracil reductase: VITFI_CDS2020.
(3) 5-Amino-6-(5'-phosphoribosylamino)uracil <=> 5-Amino-6-(5'-phospho-D-ribitylamino)uracil. 5-Amino-6-(5'-phospho-D-ribitylamino)uracil + NADP+ <=> 5-Amino-6-(5'-phosphoribosylamino)uracil + NADPH + H+ (R03458, EC 1.1.1.193). Catalysed by diaminohydroxyphosphoribosylaminopyrimidine deaminase / 5-amino-6-(5-phosphoribosylamino)uracil reductase: VITFI_CDS2020.
(4) 5-Amino-6-(5'-phospho-D-ribitylamino)uracil <=> 5-Amino-6-(1-D-ribitylamino)uracil. 5-Amino-6-(5'-phospho-D-ribitylamino)uracil + H2O <=> 5-Amino-6-(1-D-ribitylamino)uracil + Orthophosphate (R07280, EC 3.1.3.104). Catalysed by FMN hydrolase / 5-amino-6-(5-phospho-D-ribitylamino)uracil phosphatase: VITFI_CDS1423.
(5) New starting compound: D-Ribulose 5-phosphate <=> L-3,4-Dihydroxybutan-2-one 4-phosphate. D-Ribulose 5-phosphate <=> L-3,4-Dihydroxybutan-2-one 4-phosphate + Formate (R07281, EC 4.1.99.12). Catalysed by 3,4-dihydroxy 2-butanone 4-phosphate synthase / GTP cyclohydrolase II: VITFI_CDS2019.
(6) 5-Amino-6-(1-D-ribitylamino)uracil + L-3,4-Dihydroxybutan-2-one 4-phosphate <=> 6,7-Dimethyl-8-(D-ribityl)lumazine. 5-Amino-6-(1-D-ribitylamino)uracil + L-3,4-Dihydroxybutan-2-one 4-phosphate <=> 6,7-Dimethyl-8-(D-ribityl)lumazine + 2 H2O + Orthophosphate (R04457, EC 2.5.1.78). Catalysed by 6,7-dimethyl-8-ribityllumazine synthase: VITFI_CDS2018.
(7) 6,7-Dimethyl-8-(D-ribityl)lumazine <=> Riboflavin. 2 6,7-Dimethyl-8-(D-ribityl)lumazine <=> Riboflavin + 5-Amino-6-(1-D-ribitylamino)uracil (R00066, EC 2.5.1.9). Catalysed by riboflavin synthase: VITFI_CDS0536.
(8) Riboflavin <=> FMN. ATP + Riboflavin <=> ADP + FMN (R00549, EC 2.7.1.26). Catalysed by riboflavin kinase / FMN adenylyltransferase: VITFI_CDS1565.
(9) FMN <=> FAD. ATP + FMN <=> Diphosphate + FAD (R00161, EC 2.7.7.2). Catalysed by riboflavin kinase / FMN adenylyltransferase: VITFI_CDS1565.

Histidine biosynthesis, PRPP => histidine (module M00026, complete in this genome):
(1) 5-Phospho-alpha-D-ribose 1-diphosphate <=> 1-(5-Phospho-D-ribosyl)-ATP. 1-(5-Phospho-D-ribosyl)-ATP + Diphosphate <=> ATP + 5-Phospho-alpha-D-ribose 1-diphosphate (R01071, EC 2.4.2.17). Catalysed by ATP phosphoribosyltransferase: VITFI_CDS2703; ATP phosphoribosyltransferase regulatory subunit: VITFI_CDS2719.
(2) 1-(5-Phospho-D-ribosyl)-ATP <=> Phosphoribosyl-AMP. 1-(5-Phospho-D-ribosyl)-ATP + H2O <=> Phosphoribosyl-AMP + Diphosphate (R04035, EC 3.6.1.31). Catalysed by phosphoribosyl-ATP pyrophosphohydrolase: VITFI_CDS0186; phosphoribosyl-AMP cyclohydrolase / phosphoribosyl-ATP pyrophosphohydrolase: VITFI_CDS0187.
(3) Phosphoribosyl-AMP <=> 5-(5-Phospho-D-ribosylaminoformimino)-1-(5-phosphoribosyl)-imidazole-4-carboxamide. Phosphoribosyl-AMP + H2O <=> 5-(5-Phospho-D-ribosylaminoformimino)-1-(5-phosphoribosyl)-imidazole-4-carboxamide (R04037, EC 3.5.4.19). Catalysed by phosphoribosyl-AMP cyclohydrolase / phosphoribosyl-ATP pyrophosphohydrolase: VITFI_CDS0187.
(4) 5-(5-Phospho-D-ribosylaminoformimino)-1-(5-phosphoribosyl)-imidazole-4-carboxamide <=> N-(5'-Phospho-D-1'-ribulosylformimino)-5-amino-1-(5''-phospho-D-ribosyl)-4-imidazolecarboxamide (R04640, EC 5.3.1.16). Catalysed by phosphoribosylformimino-5-aminoimidazole carboxamide ribotide isomerase: VITFI_CDS2688.
(5) N-(5'-Phospho-D-1'-ribulosylformimino)-5-amino-1-(5''-phospho-D-ribosyl)-4-imidazolecarboxamide <=> D-erythro-1-(Imidazol-4-yl)glycerol 3-phosphate. N-(5'-Phospho-D-1'-ribulosylformimino)-5-amino-1-(5''-phospho-D-ribosyl)-4-imidazolecarboxamide + L-Glutamine <=> D-erythro-1-(Imidazol-4-yl)glycerol 3-phosphate + 1-(5'-Phosphoribosyl)-5-amino-4-imidazolecarboxamide + L-Glutamate (R04558, EC 4.3.2.10). Catalysed by imidazole glycerol-phosphate synthase subunit HisF: VITFI_CDS2687; imidazole glycerol-phosphate synthase subunit HisH: VITFI_CDS2689.
(6) D-erythro-1-(Imidazol-4-yl)glycerol 3-phosphate <=> 3-(Imidazol-4-yl)-2-oxopropyl phosphate. D-erythro-1-(Imidazol-4-yl)glycerol 3-phosphate <=> 3-(Imidazol-4-yl)-2-oxopropyl phosphate + H2O (R03457, EC 4.2.1.19). Catalysed by imidazoleglycerol-phosphate dehydratase: VITFI_CDS2690.
(7) 3-(Imidazol-4-yl)-2-oxopropyl phosphate <=> L-Histidinol phosphate. L-Histidinol phosphate + 2-Oxoglutarate <=> 3-(Imidazol-4-yl)-2-oxopropyl phosphate + L-Glutamate (R03243, EC 2.6.1.9). Catalysed by histidinol-phosphate aminotransferase: VITFI_CDS2691, VITFI_CDS3327.
(8) L-Histidinol phosphate <=> L-Histidinol. Reaction R03013. No gene is listed for this step.
(9) L-Histidinol <=> L-Histidinal. L-Histidinol + NAD+ <=> L-Histidinal + NADH + H+ (R03012, EC 1.1.1.23). Catalysed by histidinol dehydrogenase: VITFI_CDS2702.
(10) L-Histidinal <=> L-Histidine. L-Histidinal + H2O + NAD+ <=> L-Histidine + NADH + H+ (R01163, EC 1.1.1.23). Catalysed by histidinol dehydrogenase: VITFI_CDS2702.

Gluconeogenesis, oxaloacetate => fructose-6P (module M00003, complete in this genome):
(1) Oxaloacetate <=> Phosphoenolpyruvate. GTP + Oxaloacetate <=> GDP + Phosphoenolpyruvate + CO2 (R00431, EC 4.1.1.32). Catalysed by phosphoenolpyruvate carboxykinase (GTP): VITFI_CDS0835. Alternatively: ITP + Oxaloacetate <=> IDP + Phosphoenolpyruvate + CO2 (R00726, EC 4.1.1.32). Catalysed by phosphoenolpyruvate carboxykinase (GTP): VITFI_CDS0835.
(2) Phosphoenolpyruvate <=> 2-Phospho-D-glycerate. Reaction R00658 (VITFI_CDS2348), as in step 9 of module M00001.
(3) 2-Phospho-D-glycerate <=> 3-Phospho-D-glycerate. Reaction R01518 (VITFI_CDS0336, VITFI_CDS0063), as in step 8 of module M00001.
(4) 3-Phospho-D-glycerate <=> 3-Phospho-D-glyceroyl phosphate. Reaction R01512 (VITFI_CDS1282), as in step 2 of module M00165.
(5) 3-Phospho-D-glyceroyl phosphate <=> D-Glyceraldehyde 3-phosphate. Reaction R01061 (VITFI_CDS0328), as in step 3 of module M00165.
(6) D-Glyceraldehyde 3-phosphate <=> Glycerone phosphate. Reaction R01015 (VITFI_CDS1949), as in step 4 of module M00165.
(7) Glycerone phosphate + D-Glyceraldehyde 3-phosphate <=> D-Fructose 1,6-bisphosphate. Reaction R01068 (VITFI_CDS0601, VITFI_CDS1285), as in step 5 of module M00165.
(8) D-Fructose 1,6-bisphosphate <=> D-Fructose 6-phosphate. Reaction R00762 (VITFI_CDS0605, VITFI_CDS2647), as in step 6 of module M00165.

Deoxyribonucleotide biosynthesis, ADP/GDP/CDP/UDP => dATP/dGTP/dCTP/dUTP (module M00053, complete in this genome):
(1) ADP <=> dADP. dADP + Thioredoxin disulfide + H2O <=> Thioredoxin + ADP (R02017, EC 1.17.4.1). Catalysed by ribonucleoside-diphosphate reductase alpha chain: VITFI_CDS0297, VITFI_CDS3094; ribonucleoside-diphosphate reductase beta chain: VITFI_CDS3093.
(2) dADP <=> dATP. ATP + dADP <=> ADP + dATP (R01137, EC 2.7.4.6). Catalysed by nucleoside-diphosphate kinase: VITFI_CDS2733.
(3) New starting compound: GDP <=> dGDP. dGDP + Thioredoxin disulfide + H2O <=> GDP + Thioredoxin (R02019, EC 1.17.4.1). Catalysed by ribonucleoside-diphosphate reductase alpha chain: VITFI_CDS0297, VITFI_CDS3094; ribonucleoside-diphosphate reductase beta chain: VITFI_CDS3093.
(4) dGDP <=> dGTP. ATP + dGDP <=> ADP + dGTP (R01857, EC 2.7.4.6). Catalysed by nucleoside-diphosphate kinase: VITFI_CDS2733.
(5) New starting compound: CDP <=> dCDP. dCDP + Thioredoxin disulfide + H2O <=> Thioredoxin + CDP (R02024, EC 1.17.4.1). Catalysed by ribonucleoside-diphosphate reductase alpha chain: VITFI_CDS0297, VITFI_CDS3094; ribonucleoside-diphosphate reductase beta chain: VITFI_CDS3093.
(6) dCDP <=> dCTP. ATP + dCDP <=> ADP + dCTP (R02326, EC 2.7.4.6). Catalysed by nucleoside-diphosphate kinase: VITFI_CDS2733.
(7) New starting compound: UDP <=> dUDP. dUDP + Thioredoxin disulfide + H2O <=> Thioredoxin + UDP (R02018, EC 1.17.4.1). Catalysed by ribonucleoside-diphosphate reductase alpha chain: VITFI_CDS0297, VITFI_CDS3094; ribonucleoside-diphosphate reductase beta chain: VITFI_CDS3093.
(8) dUDP <=> dUTP. ATP + dUDP <=> ADP + dUTP (R02331, EC 2.7.4.6). Catalysed by nucleoside-diphosphate kinase: VITFI_CDS2733.

PreQ1 biosynthesis, GTP => 7-Aminomethyl-7-deazaguanine (module M00988, complete in this genome):
(1) GTP <=> Formamidopyrimidine nucleoside triphosphate. Reaction R00428 (VITFI_CDS0567, VITFI_CDS1683), as in step 1 of module M00126.
(2) Formamidopyrimidine nucleoside triphosphate <=> 2,5-Diaminopyrimidine nucleoside triphosphate. Reaction R05046 (VITFI_CDS0567, VITFI_CDS1683), as in step 2 of module M00126.
(3) 2,5-Diaminopyrimidine nucleoside triphosphate <=> 2,5-Diamino-6-(5'-triphosphoryl-3',4'-trihydroxy-2'-oxopentyl)-amino-4-oxopyrimidine. Reaction R05048 (VITFI_CDS0567, VITFI_CDS1683), as in step 3 of module M00126.
(4) 2,5-Diamino-6-(5'-triphosphoryl-3',4'-trihydroxy-2'-oxopentyl)-amino-4-oxopyrimidine <=> 7,8-Dihydroneopterin 3'-triphosphate. Reaction R04639 (VITFI_CDS0567, VITFI_CDS1683), as in step 4 of module M00126.
(5) 7,8-Dihydroneopterin 3'-triphosphate <=> 6-Carboxy-5,6,7,8-tetrahydropterin. 7,8-Dihydroneopterin 3'-triphosphate + H2O <=> 6-Carboxy-5,6,7,8-tetrahydropterin + Acetaldehyde + Triphosphate (R09959, EC 4.1.2.50). Catalysed by 6-pyruvoyltetrahydropterin/6-carboxytetrahydropterin synthase: VITFI_CDS2792.
(6) 6-Carboxy-5,6,7,8-tetrahydropterin <=> 7-Carboxy-7-carbaguanine. 6-Carboxy-5,6,7,8-tetrahydropterin <=> 7-Carboxy-7-carbaguanine + Ammonia (R10002, EC 4.3.99.3). Catalysed by 7-carboxy-7-deazaguanine synthase: VITFI_CDS2793.
(7) 7-Carboxy-7-carbaguanine <=> 7-Cyano-7-carbaguanine. 2 ATP + Ammonia + 7-Carboxy-7-carbaguanine <=> 2 AMP + 2 Diphosphate + 7-Cyano-7-carbaguanine (R09978, EC 6.3.4.20). Catalysed by 7-cyano-7-deazaguanine synthase: VITFI_CDS0571.
(8) 7-Cyano-7-carbaguanine <=> 7-Aminomethyl-7-carbaguanine. 7-Aminomethyl-7-carbaguanine + 2 NADP+ <=> 7-Cyano-7-carbaguanine + 2 NADPH + 2 H+ (R07605, EC 1.7.1.13). Catalysed by 7-cyano-7-deazaguanine reductase: VITFI_CDS2327.

Shikimate pathway, phosphoenolpyruvate + erythrose-4P => chorismate (module M00022, complete in this genome):
(1) Phosphoenolpyruvate + D-Erythrose 4-phosphate <=> 2-Dehydro-3-deoxy-D-arabino-heptonate 7-phosphate. Phosphoenolpyruvate + D-Erythrose 4-phosphate + H2O <=> 2-Dehydro-3-deoxy-D-arabino-heptonate 7-phosphate + Orthophosphate (R01826, EC 2.5.1.54). Catalysed by 3-deoxy-7-phosphoheptulonate synthase: VITFI_CDS1139.
(2) 2-Dehydro-3-deoxy-D-arabino-heptonate 7-phosphate <=> 3-Dehydroquinate. 2-Dehydro-3-deoxy-D-arabino-heptonate 7-phosphate <=> 3-Dehydroquinate + Orthophosphate (R03083, EC 4.2.3.4). Catalysed by 3-dehydroquinate synthase: VITFI_CDS0283.
(3) 3-Dehydroquinate <=> 3-Dehydroshikimate. 3-Dehydroquinate <=> 3-Dehydroshikimate + H2O (R03084, EC 4.2.1.10). Catalysed by 3-dehydroquinate dehydratase II: VITFI_CDS3294.
(4) 3-Dehydroshikimate <=> Shikimate. Shikimate + NADP+ <=> 3-Dehydroshikimate + NADPH + H+ (R02413, EC 1.1.1.25). Catalysed by shikimate dehydrogenase: VITFI_CDS3084.
(5) Shikimate <=> Shikimate 3-phosphate. ATP + Shikimate <=> ADP + Shikimate 3-phosphate (R02412, EC 2.7.1.71). Catalysed by shikimate kinase: VITFI_CDS0284.
(6) Shikimate 3-phosphate <=> 5-O-(1-Carboxyvinyl)-3-phosphoshikimate. Phosphoenolpyruvate + Shikimate 3-phosphate <=> Orthophosphate + 5-O-(1-Carboxyvinyl)-3-phosphoshikimate (R03460, EC 2.5.1.19). Catalysed by 3-phosphoshikimate 1-carboxyvinyltransferase: VITFI_CDS2409.
(7) 5-O-(1-Carboxyvinyl)-3-phosphoshikimate <=> Chorismate. 5-O-(1-Carboxyvinyl)-3-phosphoshikimate <=> Chorismate + Orthophosphate (R01714, EC 4.2.3.5). Catalysed by chorismate synthase: VITFI_CDS2503.

UDP-MurNAc biosynthesis, Fru-6P => UDP-MurNAc (module M00995, complete in this genome):
(1) D-Fructose 6-phosphate <=> D-Glucosamine 6-phosphate. L-Glutamine + D-Fructose 6-phosphate <=> L-Glutamate + D-Glucosamine 6-phosphate (R00768, EC 2.6.1.16). Catalysed by glutamine---fructose-6-phosphate transaminase (isomerizing): VITFI_CDS0922.
(2) D-Glucosamine 6-phosphate <=> alpha-D-Glucosamine 1-phosphate. alpha-D-Glucosamine 1-phosphate <=> D-Glucosamine 6-phosphate (R02060, EC 5.4.2.10). Catalysed by phosphoglucosamine mutase: VITFI_CDS1817.
(3) alpha-D-Glucosamine 1-phosphate <=> N-Acetyl-alpha-D-glucosamine 1-phosphate. Acetyl-CoA + alpha-D-Glucosamine 1-phosphate <=> CoA + N-Acetyl-alpha-D-glucosamine 1-phosphate (R05332, EC 2.3.1.157). Catalysed by bifunctional UDP-N-acetylglucosamine pyrophosphorylase / glucosamine-1-phosphate N-acetyltransferase: VITFI_CDS1366.
(4) N-Acetyl-alpha-D-glucosamine 1-phosphate <=> UDP-N-acetyl-alpha-D-glucosamine. UTP + N-Acetyl-alpha-D-glucosamine 1-phosphate <=> Diphosphate + UDP-N-acetyl-alpha-D-glucosamine (R00416, EC 2.7.7.23). Catalysed by bifunctional UDP-N-acetylglucosamine pyrophosphorylase / glucosamine-1-phosphate N-acetyltransferase: VITFI_CDS1366.
(5) UDP-N-acetyl-alpha-D-glucosamine <=> UDP-N-acetyl-3-(1-carboxyvinyl)-D-glucosamine. Phosphoenolpyruvate + UDP-N-acetyl-alpha-D-glucosamine <=> UDP-N-acetyl-3-(1-carboxyvinyl)-D-glucosamine + Orthophosphate (R00660, EC 2.5.1.7). Catalysed by UDP-N-acetylglucosamine 1-carboxyvinyltransferase: VITFI_CDS2704.
(6) UDP-N-acetyl-3-(1-carboxyvinyl)-D-glucosamine <=> UDP-N-acetylmuramate. UDP-N-acetylmuramate + NAD+ <=> UDP-N-acetyl-3-(1-carboxyvinyl)-D-glucosamine + NADH + H+ (R03191, EC 1.3.1.98). Catalysed by UDP-N-acetylmuramate dehydrogenase: VITFI_CDS2300. Alternatively: UDP-N-acetylmuramate + NADP+ <=> UDP-N-acetyl-3-(1-carboxyvinyl)-D-glucosamine + NADPH + H+ (R03192, EC 1.3.1.98). Catalysed by UDP-N-acetylmuramate dehydrogenase: VITFI_CDS2300.

Tryptophan biosynthesis, chorismate => tryptophan (module M00023, complete in this genome):
(1) Chorismate <=> Anthranilate. Chorismate + Ammonia <=> Anthranilate + Pyruvate + H2O (R00985, EC 4.1.3.27). Catalysed by anthranilate synthase component I: VITFI_CDS0777; anthranilate synthase component II: VITFI_CDS0780. Alternatively: Chorismate + L-Glutamine <=> Anthranilate + Pyruvate + L-Glutamate (R00986, EC 4.1.3.27). Catalysed by anthranilate synthase component I: VITFI_CDS0777; anthranilate synthase component II: VITFI_CDS0780.
(2) Anthranilate <=> N-(5-Phospho-D-ribosyl)anthranilate. N-(5-Phospho-D-ribosyl)anthranilate + Diphosphate <=> Anthranilate + 5-Phospho-alpha-D-ribose 1-diphosphate (R01073, EC 2.4.2.18). Catalysed by anthranilate phosphoribosyltransferase: VITFI_CDS0782.
(3) N-(5-Phospho-D-ribosyl)anthranilate <=> 1-(2-Carboxyphenylamino)-1-deoxy-D-ribulose 5-phosphate (R03509, EC 5.3.1.24). Catalysed by phosphoribosylanthranilate isomerase: VITFI_CDS2933.
(4) 1-(2-Carboxyphenylamino)-1-deoxy-D-ribulose 5-phosphate <=> Indoleglycerol phosphate. 1-(2-Carboxyphenylamino)-1-deoxy-D-ribulose 5-phosphate <=> Indoleglycerol phosphate + CO2 + H2O (R03508, EC 4.1.1.48). Catalysed by indole-3-glycerol phosphate synthase: VITFI_CDS0783.
(5) Indoleglycerol phosphate <=> L-Tryptophan. L-Serine + Indoleglycerol phosphate <=> L-Tryptophan + D-Glyceraldehyde 3-phosphate + H2O (R02722, EC 4.2.1.20). Catalysed by tryptophan synthase alpha chain: VITFI_CDS2931; tryptophan synthase beta chain: VITFI_CDS2932; tryptophan synthase beta chain: VITFI_CDS1583.

Glyoxylate cycle (module M00012, complete in this genome):
(1) Acetyl-CoA + Oxaloacetate <=> Citrate. Reaction R00351 (VITFI_CDS2961), as in step 1 of module M00009.
(2) Citrate <=> cis-Aconitate. Reaction R01325 (VITFI_CDS2970), as in step 2 of module M00009.
(3) cis-Aconitate <=> Isocitrate. Reaction R01900 (VITFI_CDS2970), as in step 2 of module M00009.
(4) Isocitrate <=> Glyoxylate. Isocitrate <=> Succinate + Glyoxylate (R00479, EC 4.1.3.1). Catalysed by isocitrate/methylisocitrate lyase: VITFI_CDS2215.
(5) Acetyl-CoA + Glyoxylate <=> (S)-Malate. (S)-Malate + CoA <=> Acetyl-CoA + H2O + Glyoxylate (R00472, EC 2.3.3.9). Catalysed by malate synthase: VITFI_CDS0972.
(6) (S)-Malate <=> Oxaloacetate. Reaction R00342 (VITFI_CDS2968), as in step 10 of module M00009.

Threonine biosynthesis, aspartate => homoserine => threonine (module M00018, complete in this genome):
(1) L-Aspartate <=> 4-Phospho-L-aspartate. Reaction R00480 (VITFI_CDS2193), as in step 1 of module M00016.
(2) 4-Phospho-L-aspartate <=> L-Aspartate 4-semialdehyde. Reaction R02291 (VITFI_CDS2936), as in step 2 of module M00016.
(3) L-Aspartate 4-semialdehyde <=> L-Homoserine. L-Homoserine + NAD+ <=> L-Aspartate 4-semialdehyde + NADH + H+ (R01773, EC 1.1.1.3). Catalysed by homoserine dehydrogenase: VITFI_CDS2623. Alternatively: L-Homoserine + NADP+ <=> L-Aspartate 4-semialdehyde + NADPH + H+ (R01775, EC 1.1.1.3). Catalysed by homoserine dehydrogenase: VITFI_CDS2623.
(4) L-Homoserine <=> O-Phospho-L-homoserine. ATP + L-Homoserine <=> ADP + O-Phospho-L-homoserine (R01771, EC 2.7.1.39). Catalysed by phosphoserine / homoserine phosphotransferase: VITFI_CDS2218; homoserine kinase type II: VITFI_CDS0388.
(5) O-Phospho-L-homoserine <=> L-Threonine. O-Phospho-L-homoserine + H2O <=> L-Threonine + Orthophosphate (R01466, EC 4.2.3.1). Catalysed by threonine synthase: VITFI_CDS2619.

Pyrimidine deoxyribonucleotide biosynthesis, UDP => dTTP (module M00938, complete in this genome):
(1) UDP <=> dUDP. Reaction R02018 (VITFI_CDS0297, VITFI_CDS3094, VITFI_CDS3093), as in step 7 of module M00053.
(2) dUDP <=> dUTP. Reaction R02331 (VITFI_CDS2733), as in step 8 of module M00053.
(3) dUTP <=> dUMP. dUTP + H2O <=> dUMP + Diphosphate (R02100, EC 3.6.1.23). Catalysed by dUTP diphosphatase: VITFI_CDS2884.
(4) dUMP <=> dTMP. dUMP + 5,10-Methylenetetrahydrofolate <=> Dihydrofolate + dTMP (R02101, EC 2.1.1.45). Catalysed by thymidylate synthase: VITFI_CDS2180.
(5) dTMP <=> dTDP. ATP + dTMP <=> ADP + dTDP (R02094, EC 2.7.4.9). Catalysed by dTMP kinase: VITFI_CDS2227.
(6) dTDP <=> dTTP. ATP + dTDP <=> ADP + dTTP (R02093, EC 2.7.4.6). Catalysed by nucleoside-diphosphate kinase: VITFI_CDS2733.

Adenine ribonucleotide degradation, AMP => Urate (module M00958, complete in this genome):
(1) AMP <=> IMP. Reaction R00181. No gene is listed for this step.
(2) IMP <=> Inosine. IMP + H2O <=> Inosine + Orthophosphate (R01126, EC 3.1.3.5). Catalysed by 5'-nucleotidase: VITFI_CDS1472; 5'/3'-nucleotidase: VITFI_CDS1798.
(3) From the substrate of step 1: AMP <=> Adenosine. AMP + H2O <=> Adenosine + Orthophosphate (R00183, EC 3.1.3.5). Catalysed by 5'-nucleotidase: VITFI_CDS1472; 5'/3'-nucleotidase: VITFI_CDS1798.
(4) Adenosine <=> Inosine. Adenosine + H2O <=> Inosine + Ammonia (R01560, EC 3.5.4.4). Catalysed by adenosine deaminase: VITFI_CDS1500; purine-nucleoside/S-methyl-5'-thioadenosine phosphorylase / adenosine deaminase: VITFI_CDS2049.
(5) Inosine <=> Hypoxanthine. Inosine + Orthophosphate <=> Hypoxanthine + alpha-D-Ribose 1-phosphate (R01863, EC 2.4.2.1). Catalysed by purine-nucleoside/S-methyl-5'-thioadenosine phosphorylase / adenosine deaminase: VITFI_CDS2049.
(6) Hypoxanthine <=> Xanthine. Hypoxanthine + NAD+ + H2O <=> Xanthine + NADH + H+ (R01768, EC 1.17.1.4). Catalysed by xanthine dehydrogenase small subunit: VITFI_CDS0150; xanthine dehydrogenase large subunit: VITFI_CDS0151.
(7) Xanthine <=> Urate. Xanthine + NAD+ + H2O <=> Urate + NADH + H+ (R02103, EC 1.17.1.4). Catalysed by xanthine dehydrogenase small subunit: VITFI_CDS0150; xanthine dehydrogenase large subunit: VITFI_CDS0151.

Ornithine biosynthesis, glutamate => ornithine (module M00028, complete in this genome):
(1) L-Glutamate <=> N-Acetyl-L-glutamate. Acetyl-CoA + L-Glutamate <=> CoA + N-Acetyl-L-glutamate (R00259, EC 2.3.1.1). Catalysed by glutamate N-acetyltransferase / amino-acid N-acetyltransferase: VITFI_CDS0202; amino-acid N-acetyltransferase: VITFI_CDS2271.
(2) N-Acetyl-L-glutamate <=> N-Acetyl-L-glutamate 5-phosphate. ATP + N-Acetyl-L-glutamate <=> ADP + N-Acetyl-L-glutamate 5-phosphate (R02649, EC 2.7.2.8). Catalysed by acetylglutamate kinase: VITFI_CDS0191.
(3) N-Acetyl-L-glutamate 5-phosphate <=> N-Acetyl-L-glutamate 5-semialdehyde. N-Acetyl-L-glutamate 5-semialdehyde + Orthophosphate + NADP+ <=> N-Acetyl-L-glutamate 5-phosphate + NADPH + H+ (R03443, EC 1.2.1.38). Catalysed by N-acetyl-gamma-glutamyl-phosphate reductase: VITFI_CDS0026.
(4) N-Acetyl-L-glutamate 5-semialdehyde <=> N-Acetylornithine. N-Acetylornithine + 2-Oxoglutarate <=> N-Acetyl-L-glutamate 5-semialdehyde + L-Glutamate (R02283, EC 2.6.1.11). Catalysed by acetylornithine/N-succinyldiaminopimelate aminotransferase: VITFI_CDS2545.
(5) N-Acetylornithine <=> L-Ornithine. N-Acetylornithine + L-Glutamate <=> L-Ornithine + N-Acetyl-L-glutamate (R02282, EC 2.3.1.35). Catalysed by glutamate N-acetyltransferase / amino-acid N-acetyltransferase: VITFI_CDS0202.

Guanine ribonucleotide biosynthesis, IMP => GDP,GTP (module M00050, complete in this genome):
(1) IMP <=> Xanthosine 5'-phosphate. IMP + NAD+ + H2O <=> Xanthosine 5'-phosphate + NADH + H+ (R01130, EC 1.1.1.205). Catalysed by IMP dehydrogenase: VITFI_CDS1979.
(2) Xanthosine 5'-phosphate <=> GMP. ATP + Xanthosine 5'-phosphate + Ammonia <=> AMP + Diphosphate + GMP (R01230, EC 6.3.5.2). Catalysed by GMP synthase (glutamine-hydrolysing): VITFI_CDS1982. Alternatively: ATP + Xanthosine 5'-phosphate + L-Glutamine + H2O <=> AMP + Diphosphate + GMP + L-Glutamate (R01231, EC 6.3.5.2). Catalysed by GMP synthase (glutamine-hydrolysing): VITFI_CDS1982.
(3) GMP <=> GDP. ATP + GMP <=> ADP + GDP (R00332, EC 2.7.4.8). Catalysed by guanylate kinase: VITFI_CDS0524.
(4) GDP <=> GTP. ATP + GDP <=> ADP + GTP (R00330, EC 2.7.4.6). Catalysed by nucleoside-diphosphate kinase: VITFI_CDS2733.

Pyrimidine ribonucleotide biosynthesis, UMP => UDP/UTP,CDP/CTP (module M00052, complete in this genome):
(1) UMP <=> UDP. ATP + UMP <=> ADP + UDP (R00158, EC 2.7.4.22). Catalysed by uridylate kinase: VITFI_CDS2295.
(2) UDP <=> UTP. ATP + UDP <=> ADP + UTP (R00156, EC 2.7.4.6). Catalysed by nucleoside-diphosphate kinase: VITFI_CDS2733.
(3) UTP <=> CTP. ATP + UTP + Ammonia <=> ADP + Orthophosphate + CTP (R00571, EC 6.3.4.2). Catalysed by CTP synthase: VITFI_CDS2350. Alternatively: ATP + UTP + L-Glutamine + H2O <=> ADP + Orthophosphate + CTP + L-Glutamate (R00573, EC 6.3.4.2). Catalysed by CTP synthase: VITFI_CDS2350.
(4) CTP <=> CDP. ATP + CDP <=> ADP + CTP (R00570, EC 2.7.4.6). Catalysed by nucleoside-diphosphate kinase: VITFI_CDS2733.

NAD biosynthesis, aspartate => quinolinate => NAD (module M00115, complete in this genome):
(1) L-Aspartate <=> Iminoaspartate. L-Aspartate + Oxygen <=> Iminoaspartate + Hydrogen peroxide (R00481, EC 1.4.3.16). Catalysed by L-aspartate oxidase: VITFI_CDS2611.
(2) Iminoaspartate <=> Quinolinate. Quinolinate + 2 H2O + Orthophosphate <=> Iminoaspartate + Glycerone phosphate (R04292, EC 2.5.1.72). Catalysed by quinolinate synthase: VITFI_CDS2609.
(3) Quinolinate <=> Nicotinate D-ribonucleotide. Nicotinate D-ribonucleotide + Diphosphate + CO2 <=> Quinolinate + 5-Phospho-alpha-D-ribose 1-diphosphate (R03348, EC 2.4.2.19). Catalysed by nicotinate-nucleotide pyrophosphorylase (carboxylating): VITFI_CDS2610.
(4) Nicotinate D-ribonucleotide <=> Deamino-NAD+. ATP + Nicotinate D-ribonucleotide <=> Diphosphate + Deamino-NAD+ (R03005, EC 2.7.7.1, 2.7.7.18). Catalysed by nicotinate-nucleotide adenylyltransferase: VITFI_CDS1781; bifunctional NMN adenylyltransferase/nudix hydrolase: VITFI_CDS1183.
(5) Deamino-NAD+ <=> NAD+. ATP + Deamino-NAD+ + L-Glutamine + H2O <=> AMP + Diphosphate + NAD+ + L-Glutamate (R00257, EC 6.3.5.1). Catalysed by NAD+ synthase (glutamine-hydrolysing): VITFI_CDS2477.

Pantothenate biosynthesis, valine/L-aspartate => pantothenate (module M00119, complete in this genome):
(1) L-Valine <=> 3-Methyl-2-oxobutanoic acid. Reaction R01214 (VITFI_CDS0992), as in step 5 of module M00019.
(2) 3-Methyl-2-oxobutanoic acid <=> 2-Dehydropantoate. 5,10-Methylenetetrahydrofolate + 3-Methyl-2-oxobutanoic acid + H2O <=> Tetrahydrofolate + 2-Dehydropantoate (R01226, EC 2.1.2.11). Catalysed by 3-methyl-2-oxobutanoate hydroxymethyltransferase: VITFI_CDS0469.
(3) 2-Dehydropantoate <=> (R)-Pantoate. (R)-Pantoate + NADP+ <=> 2-Dehydropantoate + NADPH + H+ (R02472, EC 1.1.1.169). Catalysed by 2-dehydropantoate 2-reductase: VITFI_CDS3403.
(4) New starting compound: L-Aspartate <=> beta-Alanine. L-Aspartate <=> beta-Alanine + CO2 (R00489, EC 4.1.1.11). Catalysed by aspartate 1-decarboxylase: VITFI_CDS0472.
(5) (R)-Pantoate + beta-Alanine <=> Pantothenate. ATP + (R)-Pantoate + beta-Alanine <=> AMP + Diphosphate + Pantothenate (R02473, EC 6.3.2.1). Catalysed by pantoate--beta-alanine ligase: VITFI_CDS0470.

Coenzyme A biosynthesis, pantothenate => CoA (module M00120, complete in this genome):
(1) Pantothenate <=> D-4'-Phosphopantothenate. ATP + Pantothenate <=> ADP + D-4'-Phosphopantothenate (R03018, EC 2.7.1.33). Catalysed by type III pantothenate kinase: VITFI_CDS1502.
(2) D-4'-Phosphopantothenate <=> (R)-4'-Phosphopantothenoyl-L-cysteine. CTP + D-4'-Phosphopantothenate + L-Cysteine <=> CMP + Diphosphate + (R)-4'-Phosphopantothenoyl-L-cysteine (R04231, EC 6.3.2.5). Catalysed by phosphopantothenoylcysteine decarboxylase / phosphopantothenate---cysteine ligase: VITFI_CDS2883.
(3) (R)-4'-Phosphopantothenoyl-L-cysteine <=> Pantetheine 4'-phosphate. (R)-4'-Phosphopantothenoyl-L-cysteine <=> Pantetheine 4'-phosphate + CO2 (R03269, EC 4.1.1.36). Catalysed by phosphopantothenoylcysteine decarboxylase / phosphopantothenate---cysteine ligase: VITFI_CDS2883.
(4) Pantetheine 4'-phosphate <=> Dephospho-CoA. ATP + Pantetheine 4'-phosphate <=> Diphosphate + Dephospho-CoA (R03035, EC 2.7.7.3). Catalysed by pantetheine-phosphate adenylyltransferase: VITFI_CDS2685.
(5) Dephospho-CoA <=> CoA. ATP + Dephospho-CoA <=> ADP + CoA (R00130, EC 2.7.1.24). Catalysed by dephospho-CoA kinase: VITFI_CDS3120.

Biotin biosynthesis, pimeloyl-ACP/CoA => biotin (module M00123, complete in this genome):
(1) Pimeloyl-[acyl-carrier protein] <=> 8-Amino-7-oxononanoate. Pimeloyl-[acyl-carrier protein] + L-Alanine <=> 8-Amino-7-oxononanoate + Acyl-carrier protein + CO2 (R10124, EC 2.3.1.47). Catalysed by 8-amino-7-oxononanoate synthase: VITFI_CDS2947.
(2) New starting compound: Pimeloyl-CoA <=> 8-Amino-7-oxononanoate. Pimeloyl-CoA + L-Alanine <=> 8-Amino-7-oxononanoate + CoA + CO2 (R03210, EC 2.3.1.47). Catalysed by 8-amino-7-oxononanoate synthase: VITFI_CDS2947.
